One subsystem of KBase model GCF_000968195.1, a genome-scale metabolic model of Xenorhabdus doucetiae: 12 reactions and 10 genes.
The model file names no subsystems; reactions are grouped by the subsystem or pathway that their identifiers have in BiGG, VMH, KEGG or MetaCyc, so a group may be only a fragment of its pathway.

1. pyridoxine 5'-phosphate synthase, EC 2.6.99.2
   1-deoxy-D-xylulose5-phosphate + 3-Amino-2-oxopropyl phosphate => 2 H2O + Phosphate + H+ + Pyridoxine phosphate  (cytosol)
   Genes: XDD1_RS13005

2. ATP:pyridoxine 5'-phosphotransferase, EC 2.7.1.-, 2.7.1.35
   ATP + Pyridoxol <=> ADP + H+ + Pyridoxine phosphate  (cytosol)
   Genes: XDD1_RS08645

3. Pyridoxine 5-phosphate:oxygen oxidoreductase (deaminating), EC 1.4.3.5
   O2 + Pyridoxine phosphate => Pyridoxal phosphate + H2O2  (cytosol)
   Genes: XDD1_RS08635 and XDD1_RS04625

4. ATP:pyridoxal 5'-phosphotransferase, EC 2.7.1.35
   ATP + Pyridoxal <=> ADP + Pyridoxal phosphate + H+  (cytosol)
   Genes: XDD1_RS08645

5. D-erythrose 4-phosphate:NAD+ oxidoreductase, EC 1.2.1.72
   H2O + NAD + D-Erythrose4-phosphate => NADH + 2 H+ + 4-Phosphoerythronate  (cytosol)
   Genes: XDD1_RS10405 or XDD1_RS04590

6. 4-phospho-D-erythronate:NAD+ 2-oxidoreductase, EC 1.1.1.290
   NAD + 4-Phosphoerythronate <=> NADH + H+ + 2-Oxo-3-hydroxy-4-phosphobutanoate  (cytosol)
   Genes: XDD1_RS12230

7. O-Phospho-4-hydroxy-L-threonine:2-oxoglutarate aminotransferase, EC 2.6.1.52
   2-Oxoglutarate + 4-(Phosphonooxy)-threonine <=> L-Glutamate + 2-Oxo-3-hydroxy-4-phosphobutanoate  (cytosol)
   Genes: XDD1_RS07255

8. NAD-dependent threonine 4-phosphate dehydrogenase, EC 1.1.1.262
   NAD + 4-(Phosphonooxy)-threonine <=> NADH + H+ + 2-Amino-3-oxo-4-phosphonooxybutyrate  (cytosol)
   Genes: XDD1_RS15635

9. O-Phospho-4-hydroxy-L-threonine phospho-lyase (adding water), EC 4.2.3.1
   H2O + 4-(Phosphonooxy)-threonine => Phosphate + 4-Hydroxy-L-threonine  (cytosol)
   Genes: XDD1_RS03620

10. ATP:pyridoxal 5'-phosphotransferase, EC 2.7.1.35
   ATP + PM <=> ADP + H+ + Pyridoxamine phosphate  (cytosol)
   Genes: XDD1_RS08645

11. Pyridoxamine-5'-phosphate:oxygen oxidoreductase (deaminating), EC 1.4.3.5
   H2O + O2 + Pyridoxamine phosphate => NH3 + Pyridoxal phosphate + H2O2  (cytosol)
   Genes: XDD1_RS08635 and XDD1_RS04625

12. Pyridoxal 5-phosphate synthase
   L-Glutamine + Glyceraldehyde3-phosphate + D-Ribulose5-phosphate => 3 H2O + Phosphate + Pyridoxal phosphate + L-Glutamate + H+  (cytosol)

Genes: XDD1_RS13005, XDD1_RS10405, XDD1_RS04590, XDD1_RS08635, XDD1_RS04625, XDD1_RS15635, XDD1_RS12230, XDD1_RS08645, XDD1_RS03620, XDD1_RS07255

Subsystem: Vitamin B6 metabolism